poly(glycerol phosphate) wall teichoic acid biosynthesis in Streptococcus gallolyticus subsp. gallolyticus DSM 16831
Subsystem of Generated by homology with MetaCyc database (JunGeng/Microbiota-D3), a genome-scale metabolic model of Streptococcus gallolyticus subsp. gallolyticus DSM 16831. It holds 3 reactions and 3 genes.

- di-trans,octa-cis-undecaprenyl phosphate + UDP-N-acetyl-alpha-D-glucosamine -> N-acetyl-alpha-D-glucosaminyldiphospho-ditrans,octacis-undecaprenol + UMP in the system. undecaprenyl-phosphate N-acetylglucosaminyl 1-phosphate transferase;UDP-N-acetylglucosaminemdashundecaprenyl-phosphate N-acetylglucosaminephosphotransferase (EC 2.7.8.33), encoded by WP_077496197.1.
- D-Ala-DltC + L-1-PHOSPHATIDYL-GLYCEROL -> 1-Phosphatidyl-2-O-D-Ala-Glycerol + ACP in the system. D-alanine carrier protein:PG D-alanyltransferase, encoded by dltD [WP_009855039.1].
- ATP + D-alanine + ACP -> AMP + D-Ala-DltC + diphosphate in the system. D-alanine--[D-alanyl carrier protein] ligase;D-alanine--[D-alanine carrier protein] ligase (EC 6.2.1.54), encoded by WP_077497767.1.